Starch and sucrose metabolism in Streptomyces coelicolor A3(2)
Subsystem of iKS1317_legacy (sulheim/iKS1317), a genome-scale metabolic model of Streptomyces coelicolor A3(2). It holds 3 reactions and 16 genes.
The model file names no subsystems; reactions are grouped by the subsystem or pathway that their identifiers have in BiGG, VMH, KEGG or MetaCyc, so a group may be only a fragment of its pathway.

reaction | equation | compartment | EC | gene rule | PMID
b-glucosidase (cellobiose) | Cellobiose + H2O => 2 D-Glucose | cytoplasm | 3.2.1.21, 3.2.1.74 | SCO0293 or SCO0458 or SCO1059 or SCO2531 or SCO2798 or SCO5685 or SCO6597 or SCO6604 or SCO7031 or SCO7558 | -
alpha-glucosidase | H2O + Maltose => 2 D-Glucose | cytoplasm | 3.2.1.20 | SCO1394 or SCO2228 or SCO3780 or SCO7010 | -
Maltodextrin glucosidase (maltotriose) | H2O + Maltotriose => Maltose + D-Glucose | extracellular | 3.2.1.20 | SCO7019 or SCO7020 | -

Genes: SCO0293, SCO0458, SCO1059, SCO2531, SCO2798, SCO5685, SCO6597, SCO6604, SCO7031, SCO7558, SCO1394, SCO2228, SCO3780, SCO7010, SCO7019, SCO7020